Aminosugar metabolism in Bacteroides ovatus SD CC 2a
Subsystem of AGORA2 Bacteroides ovatus SD CC 2a, a genome-scale metabolic model of Bacteroides ovatus SD CC 2a, version 2.01. It holds 17 reactions and 38 genes.

reaction | equation | compartment | EC | gene rule | PMID
Hexosaminidase | N,N-diacetylchitobiose + H2O ⇌ 2 N-acetyl-D-glucosamine | cytosol | 3.2.1.52 | (702444.3.peg.1429 and 702444.3.peg.2781 and 702444.3.peg.3077) or (702444.3.peg.17 and 702444.3.peg.3889) or (702444.3.peg.2617 and 702444.3.peg.4736 and 702444.3.peg.4737) or (702444.3.peg.3387 and 702444.3.peg.3388 and 702444.3.peg.3417) or 702444.3.peg.351 | -
N-Acetylglucosamine 2-Epimerase | N-acetyl-D-glucosamine ⇌ N-acetyl-D-mannosamine | cytosol | 5.1.3.8 | (702444.3.peg.2274 and 702444.3.peg.2789 and 702444.3.peg.4010) or 702444.3.peg.4030 | -
N-acetylneuraminate synthase | N-acetyl-D-mannosamine + H2O + Phosphoenolpyruvate → N-acetylneuraminate + phosphate | cytosol | 2.5.1.56, 4.1.3.19 | 702444.3.peg.224 | -
CMP Sialic Acid Synthase | N-acetylneuraminate + CTP → CMP-N-acetyl-beta-neuraminate(2-) + Diphosphate | cytosol | 2.7.7.43 | 702444.3.peg.225 | -
UDP-N-acetyl-D-glucosamine 2-epimerase (Hydrolysis) | H2O + UDP-N-acetyl-alpha-D-glucosamine(2-) ⇌ N-acetyl-D-mannosamine + H+ + UDP | cytosol | 3.2.1.183, 5.1.3.14, 5.1.3.7 | 702444.3.peg.221 or 702444.3.peg.4381 | -
N-Acetylglucosamine Kinase | N-acetyl-D-glucosamine + ATP → N-acetyl-D-glucosamine 6-phosphate(2-) + ADP + H+ | cytosol | 2.7.1.59 | - | -
N-Acetylglucosamine-6-Phosphate Deacetylase | N-acetyl-D-glucosamine 6-phosphate(2-) + H2O → Acetate + D-Glucosamine 6-phosphate | cytosol | 3.5.1.25 | 702444.3.peg.1675 and 702444.3.peg.4485 and 702444.3.peg.4486 | -
Glucosamine-6-Phosphate Deaminase | D-Glucosamine 6-phosphate + H2O → D-Fructose 6-phosphate + Ammonium | cytosol | 3.5.99.6 | 702444.3.peg.1676 or 702444.3.peg.301 or 702444.3.peg.80 | -
Glutamine-Fructose-6-Phosphate Transaminase | D-Fructose 6-phosphate + L-glutamine → D-Glucosamine 6-phosphate + L-glutamate | cytosol | 2.6.1.16 | 702444.3.3378.peg | -
CDPglucose 4,6-hydro-lyase | CDPglucose → CDP-4-dehydro-6-deoxy-D-glucose + H2O | cytosol | 4.2.1.45 | 702444.3.peg.774 | -
UDP-N-Acetylglucosamine Diphosphorylase | N-Acetyl-D-glucosamine 1-phosphate + H+ + UTP → Diphosphate + UDP-N-acetyl-alpha-D-glucosamine(2-) | cytosol | 2.7.7.23 | 702444.3.4200_5_4.peg | -
UDP-N-acetylglucosamine 2-epimerase | UDP-N-acetyl-alpha-D-glucosamine(2-) ⇌ UDP-N-acetyl-D-mannosamine | cytosol | 5.1.3.14 | 702444.3.peg.221 or 702444.3.peg.4381 | -
beta-1,4-N-acetylmannosaminyltransferase | UDP-N-acetyl-D-mannosamine + Undecaprenyl diphospho N-acetyl-glucosamine ⇌ N-Acetyl-beta-D-mannosaminyl-1,4-N-acetyl-D- glucosaminyldiphosphoundecaprenol + H+ + UDP | cytosol | 2.4.1.187 | 702444.3.peg.2529 | -
UDP-N-Acetylglucosamine 4-Epimerase | UDP-N-acetyl-alpha-D-glucosamine(2-) ⇌ UDP-N-acetyl-D-galactosamine(2-) | cytosol | 5.1.3.7 | 702444.3.peg.1727 or 702444.3.peg.254 or 702444.3.peg.775 | -
UDP-N-acetylglucosamine acyltransferase | (R)-3-Hydroxytetradecanoyl-[acyl-carrier protein] + UDP-N-acetyl-alpha-D-glucosamine(2-) ⇌ acyl carrier protein + UDP-3-O-(3-hydroxytetradecanoyl)-N-acetylglucosamine | cytosol | 2.3.1.129 | 702444.3.peg.1480 or 702444.3.peg.3307 | -
UDP-N-acetylglucosamine 1-carboxyvinyltransferase (EC 2.5.1.7) | Phosphoenolpyruvate + UDP-N-acetyl-alpha-D-glucosamine(2-) ⇌ phosphate + UDP-N-acetyl-3-O-(1-carboxyvinyl)-D-glucosamine | cytosol | 2.5.1.7 | 702444.3.peg.4500 | -
UDPgalactopyranose mutase | UDP-D-galactose(2-) → UDP-D-galacto-1,4-furanose | cytosol | 5.4.99.9 | 702444.3.peg.705 or 702444.3.peg.776 | -

Genes: 702444.3.peg.2274, 702444.3.peg.2789, 702444.3.peg.4010, 702444.3.peg.4030, 702444.3.peg.224, 702444.3.peg.1675, 702444.3.peg.4485, 702444.3.peg.4486, 702444.3.peg.1429, 702444.3.peg.2781, 702444.3.peg.3077, 702444.3.peg.17, 702444.3.peg.3889, 702444.3.peg.2617, 702444.3.peg.4736, 702444.3.peg.4737, 702444.3.peg.3387, 702444.3.peg.3388, 702444.3.peg.3417, 702444.3.peg.351, 702444.3.peg.774, 702444.3.peg.225, 702444.3.peg.1676, 702444.3.peg.301, 702444.3.peg.80, 702444.3.3378.peg, 702444.3.peg.2529, 702444.3.peg.221, 702444.3.peg.4381, 702444.3.peg.1727, 702444.3.peg.254, 702444.3.peg.775, 702444.3.peg.1480, 702444.3.peg.3307, 702444.3.peg.4500, 702444.3.4200_5_4.peg, 702444.3.peg.705, 702444.3.peg.776